Achromobacter xylosoxidans GCA_001558915.2 (cristalzucsd/Achromobacter_xylosoxidans): Transport, Outer Membrane Porin
Organism: Achromobacter xylosoxidans
92 reactions and 38 genes.
The model file names no subsystems; reactions are grouped by the subsystem or pathway that their identifiers have in BiGG, VMH, KEGG or MetaCyc, so a group may be only a fragment of its pathway.

1. Meso-2,6-Diaminoheptanedioate transport via diffusion (extracellular to periplasm)
   Meso-2,6-Diaminoheptanedioate [extracellular] <-> Meso-2,6-Diaminoheptanedioate [periplasm]
   Genes: G_AMG43896__46__1 [AMG43896.1]

2. Acetate transport via diffusion (extracellular to periplasm)
   Acetate [extracellular] <-> Acetate [periplasm]
   Genes: G_AMG47740__46__1 [AMG47740.1]

3. L-glutamate transport via diffusion (extracellular to periplasm)
   L-Glutamate [extracellular] <-> L-Glutamate [periplasm]

4. Glycine transport via diffusion (extracellular to periplasm)
   Glycine [extracellular] <-> Glycine [periplasm]

5. Glycerol transport via diffusion (extracellular to periplasm)
   Glycerol [extracellular] <-> Glycerol [periplasm]

6. Proton transport via diffusion (extracellular to periplasm)
   H+ [extracellular] <-> H+ [periplasm]

7. H2O transport via diffusion (extracellular to periplasm)
   H2O [extracellular] <-> H2O [periplasm]

8. D-galactonate transport via diffusion (extracellular to periplasm)
   D-Galactonate [extracellular] <-> D-Galactonate [periplasm]
   Genes: G_AMG45579__46__1 [AMG45579.1] or G_AMG44935__46__1 [AMG44935.1] or G_AMG46284__46__1 [AMG46284.1] or G_AMG46012__46__1 [AMG46012.1]

9. D-glucosamine transport via diffusion (extracellular to periplasm)
   D-Glucosamine [extracellular] <-> D-Glucosamine [periplasm]

10. Gamma-butyrobetaine transport via diffusion (extracellular to periplasm)
   Gamma-butyrobetaine [extracellular] <-> Gamma-butyrobetaine [periplasm]
   Genes: G_AMG47786__46__1 [AMG47786.1]

11. L-lactate transport via diffusion (extracellular to periplasm)
   L-Lactate [extracellular] <-> L-Lactate [periplasm]

12. L-histidine transport via diffusion (extracellular to periplasm)
   L-Histidine [extracellular] <-> L-Histidine [periplasm]
   Genes: G_AMG43635__46__1 [AMG43635.1]

13. Hexanoate transport via diffusion (extracellular to periplasm)
   Hexanoate (n-C6:0) [extracellular] <-> Hexanoate (n-C6:0) [periplasm]

14. Hypoxanthine transport via diffusion (extracellular to periplasm)
   Hypoxanthine [extracellular] <-> Hypoxanthine [periplasm]

15. L-isoleucine transport via diffusion (extracellular to periplasm)
   L-Isoleucine [extracellular] <-> L-Isoleucine [periplasm]

16. Inositol transport via diffusion (extracellular to periplasm)
   Myo-Inositol [extracellular] <-> Myo-Inositol [periplasm]
   Genes: G_AMG47886__46__1 [AMG47886.1]

17. Potassium transport via diffusion (extracellular to periplasm)
   Potassium [extracellular] <-> Potassium [periplasm]

18. D-gluconate transport via diffusion (extracellular to periplasm)
   D-Gluconate [extracellular] <-> D-Gluconate [periplasm]

19. L-glutamine transport via diffusion (extracellular to periplasm)
   L-Glutamine [extracellular] <-> L-Glutamine [periplasm]

20. Oxygen transport via diffusion (extracellular to periplasm)
   O2 [extracellular] <-> O2 [periplasm]

21. L-aspartate transport via diffusion (extracellular to periplasm)
   L-Aspartate [extracellular] <-> L-Aspartate [periplasm]

22. L-phenylalanine transport via diffusion (extracellular to periplasm)
   L-Phenylalanine [extracellular] <-> L-Phenylalanine [periplasm]

23. Phosphate transport via diffusion (extracellular to periplasm)
   Phosphate [extracellular] <-> Phosphate [periplasm]

24. L-lysine transport via diffusion (extracellular to periplasm)
   L-Lysine [extracellular] <-> L-Lysine [periplasm]

25. D-fructose transport via diffusion (extracellular to periplasm)
   D-Fructose [extracellular] <-> D-Fructose [periplasm]

26. Fumarate transport via diffusion (extracellular to periplasm)
   Fumarate [extracellular] <-> Fumarate [periplasm]

27. Iron (II) transport via diffusion (extracellular to periplasm)
   Fe2+ [extracellular] <-> Fe2+ [periplasm]
   Genes: G_AVC42924__46__1 [AVC42924.1] or G_AMG47637__46__1 [AMG47637.1]

28. Nitrite transport via diffusion (extracellular to periplasm)
   Nitrite [extracellular] <-> Nitrite [periplasm]
   Genes: G_AMG46913__46__2 [AMG46913.2] or G_AMG46912__46__1 [AMG46912.1]

29. Pantothenate transport via diffusion (extracellular to periplasm)
   (R)-Pantothenate [extracellular] <-> (R)-Pantothenate [periplasm]

30. Urea transport via diffusion (extracellular to periplasm)
   Urea [extracellular] <-> Urea [periplasm]

31. L-valine transport via diffusion (extracellular to periplasm)
   L-Valine [extracellular] <-> L-Valine [periplasm]

32. Phosphonate transport via diffusion (extracellular to periplasm)
   Phosphonate [extracellular] <-> Phosphonate [periplasm]
   Genes: G_AVC42870__46__1 [AVC42870.1]

33. L-serine transport via diffusion (extracellular to periplasm)
   L-Serine [extracellular] <-> L-Serine [periplasm]

34. Nitric oxide transport via diffusion (extracellular to periplasm)
   Nitric oxide [extracellular] <-> Nitric oxide [periplasm]

35. Nitrious oxide transport via diffusion (extracellular to periplasm)
   Nitrous oxide [extracellular] <-> Nitrous oxide [periplasm]

36. Phenethylamine transport via diffusion (extracellular to periplasm)
   Phenethylamine [extracellular] <-> Phenethylamine [periplasm]

37. Sulfite transport via diffusion (extracellular to periplasm)
   Sulfite [extracellular] <-> Sulfite [periplasm]
   Genes: G_AMG45411__46__1 [AMG45411.1]

38. Sulfate transport via diffusion (extracellular to periplasm)
   Sulfate [extracellular] <-> Sulfate [periplasm]

39. Succinate transport via diffusion (extracellular to periplasm)
   Succinate [extracellular] <-> Succinate [periplasm]

40. Citrate transport via diffusion (extracellular to periplasm)
   Citrate [extracellular] <-> Citrate [periplasm]
   Genes: G_AMG43255__46__1 [AMG43255.1]

41. L-methionine transport via diffusion (extracellular to periplasm)
   L-Methionine [extracellular] <-> L-Methionine [periplasm]

42. Molybdate transport via diffusion (extracellular to periplasm)
   Molybdate [extracellular] <-> Molybdate [periplasm]
   Genes: G_AVC42705__46__1 [AVC42705.1]

43. Nickel transport via diffusion (extracellular to periplasm)
   Nickel [extracellular] <-> Nickel [periplasm]

44. Nicotinic acid transport via diffusion (extracellular to periplasm)
   Nicotinate [extracellular] <-> Nicotinate [periplasm]

45. Ammonia transport via diffusion (extracellular to periplasm)
   Ammonium [extracellular] <-> Ammonium [periplasm]

46. Hydrogen peroxide transport via diffusion (external)
   Hydrogen peroxide [extracellular] <-> Hydrogen peroxide [periplasm]

47. Adenine transport via diffusion (extracellular to periplasm)
   Adenine [extracellular] <-> Adenine [periplasm]
   Genes: G_AVC43228__46__1 [AVC43228.1]

48. L-alanine transport via diffusion (extracellular to periplasm)
   L-Alanine [extracellular] <-> L-Alanine [periplasm]

49. L-ascorbate transport via diffusion (extracellular to periplasm)
   L-Ascorbate [extracellular] <-> L-Ascorbate [periplasm]

50. Butyrate transport via diffusion (extracellular to periplasm)
   Butyrate (n-C4:0) [extracellular] <-> Butyrate (n-C4:0) [periplasm]

51. Iron (III) transport via diffusion (extracellular to periplasm)
   Iron (Fe3+) [extracellular] <-> Iron (Fe3+) [periplasm]

52. Magnesium (Mg+2) transport via diffusion (extracellular to periplasm)
   Magnesium [extracellular] <-> Magnesium [periplasm]
   Genes: G_AMG45878__46__2 [AMG45878.2]

53. Zinc (Zn+2) transport via diffusion (extracellular to periplasm)
   Zinc [extracellular] <-> Zinc [periplasm]

54. Cadmium (Cd+2) transport via diffusion (extracellular to periplasm)
   Cadmium [extracellular] <-> Cadmium [periplasm]
   Genes: G_AVC42648__46__1 [AVC42648.1]

55. CO2 transport via diffusion (extracellular to periplasm)
   CO2 [extracellular] <-> CO2 [periplasm]

56. Cobalt (Co+2) transport via diffusion (extracellular to periplasm)
   Co2+ [extracellular] <-> Co2+ [periplasm]

57. Cytosine transport via diffusion (extracellular to periplasm)
   Cytosine [extracellular] <-> Cytosine [periplasm]

58. Xanthosine transport via diffusion (extracellular to periplasm)
   Xanthosine [extracellular] <-> Xanthosine [periplasm]
   Genes: G_AMG45660__46__1 [AMG45660.1]

59. L-cysteine transport via diffusion (extracellular to periplasm)
   L-Cysteine [extracellular] <-> L-Cysteine [periplasm]

60. H2s transport via diffusion (extracellular to periplasm)
   Hydrogen sulfide [extracellular] <-> Hydrogen sulfide [periplasm]

61. CMP transport via diffusion (extracellular to periplasm)
   CMP [extracellular] <-> CMP [periplasm]
   Genes: G_AMG48017__46__2 [AMG48017.2] or G_AMG46893__46__1 [AMG46893.1] or G_AMG45360__46__1 [AMG45360.1] or G_AMG47304__46__1 [AMG47304.1]

62. Copper (Cu+2) transport via diffusion (extracellular to periplasm)
   Copper [extracellular] <-> Copper [periplasm]

63. Chloride (Cl-1) transport via diffusion (extracellular to periplasm)
   Chloride [extracellular] <-> Chloride [periplasm]

64. Manganese (Mn+2) transport via diffusion (extracellular to periplasm)
   Manganese [extracellular] <-> Manganese [periplasm]

65. O-Acetyl-L-serine transport via diffusion (extracellular to periplasm)
   O-Acetyl-L-serine [extracellular] <-> O-Acetyl-L-serine [periplasm]
   Genes: G_AMG47646__46__1 [AMG47646.1] or G_AMG43741__46__1 [AMG43741.1]

66. Malate transport via diffusion (extracellular to periplasm)
   L-Malate [extracellular] <-> L-Malate [periplasm]

67. Thiamine transport via diffusion (extracellular to periplasm)
   Thiamin [extracellular] <-> Thiamin [periplasm]

68. L-proline transport via diffusion (extracellular to periplasm)
   L-Proline [extracellular] <-> L-Proline [periplasm]

69. L-asparagine transport via diffusion (extracellular to periplasm)
   L-Asparagine [extracellular] <-> L-Asparagine [periplasm]

70. Calcium (Ca+2) transport via diffusion (extracellular to periplasm), EC 3.6.3.8
   Calcium [extracellular] <-> Calcium [periplasm]

71. D-Malate transport via diffusion (extracellular to periplasm)
   D-Malate [extracellular] <-> D-Malate [periplasm]

72. Methanol transport via diffusion (extracellular to periplasm)
   Methanol [extracellular] <-> Methanol [periplasm]

73. Biotin transport via diffusion (extracellular to periplasm)
   Biotin [extracellular] <-> Biotin [periplasm]
   Genes: G_AMG44614__46__1 [AMG44614.1]

74. Pyridoxal transport via diffusion (extracellular)
   Pyridoxal [extracellular] <-> Pyridoxal [periplasm]

75. Quinate transport via diffusion (extracellular to periplasm)
   Quinate [extracellular] <-> Quinate [periplasm]
   Genes: G_AMG44101__46__1 [AMG44101.1]

76. Nitrate transport via diffusion (extracellular to periplasm)
   Nitrate [extracellular] <-> Nitrate [periplasm]

77. Allantoin transport via diffusion (extracellular to periplasm)
   Allantoin [extracellular] <-> Allantoin [periplasm]

78. Ornithine transport via diffusion (extracellular to periplasm)
   Ornithine [extracellular] <-> Ornithine [periplasm]

79. (S)-Propane-1,2-diol transport via diffusion (extracellular to periplasm)
   (S)-Propane-1,2-diol [extracellular] <-> (S)-Propane-1,2-diol [periplasm]

80. Alpha-ketoglutarate transport via diffusion (extracellular to periplasm)
   2-Oxoglutarate [extracellular] <-> 2-Oxoglutarate [periplasm]

81. Propionate transport via diffusion
   Propionate (n-C3:0) [extracellular] <-> Propionate (n-C3:0) [periplasm]

82. L-threonine transport via diffusion (extracellular to periplasm)
   L-Threonine [extracellular] <-> L-Threonine [periplasm]

83. Acetoacetate transport via diffusion (extracellular to periplasm)
   Acetoacetate [extracellular] <-> Acetoacetate [periplasm]

84. Pyruvate transport via diffusion (extracellular to periplasm)
   Pyruvate [extracellular] <-> Pyruvate [periplasm]

85. L-galactonate transport via diffusion (extracellular to periplasm)
   L-Galactonate [extracellular] <-> L-Galactonate [periplasm]
   Genes: G_AMG45678__46__1 [AMG45678.1]

86. Superoxide anion transport via diffusion (extracellular to periplasm)
   Superoxide anion [extracellular] <-> Superoxide anion [periplasm]
   Genes: G_AMG45184__46__1 [AMG45184.1]

87. Tungstate transport via diffusion (extracellular to periplasm)
   Tungstate [extracellular] <-> Tungstate [periplasm]
   Genes: G_AMG45732__46__1 [AMG45732.1]

88. D-tartrate transport via diffusion (extracellular to periplasm)
   D-tartrate [extracellular] <-> D-tartrate [periplasm]
   Genes: G_AMG45154__46__1 [AMG45154.1]

89. Tetracycline transport via diffusion (extracellular to periplasm)
   Tetracycline [extracellular] <-> Tetracycline [periplasm]
   Genes: G_AMG45056__46__1 [AMG45056.1]

90. D-methionine transport via diffusion (extracellular to periplasm)
   D-Methionine [extracellular] <-> D-Methionine [periplasm]
   Genes: G_AMG43977__46__1 [AMG43977.1] or G_AVC42445__46__1 [AVC42445.1]

91. Sodium transport via diffusion (extracellular to periplasm)
   Sodium [extracellular] <-> Sodium [periplasm]
   Genes: G_AMG48016__46__2 [AMG48016.2]

92. L-arabinose transport via diffusion (extracellular to periplasm)
   L-Arabinose [extracellular] <-> L-Arabinose [periplasm]
   Genes: G_AMG47610__46__1 [AMG47610.1]

Genes: G_AMG43896__46__1, G_AMG47740__46__1, G_AMG45579__46__1, G_AMG44935__46__1, G_AMG46284__46__1, G_AMG46012__46__1, G_AMG47786__46__1, G_AMG43635__46__1, G_AMG47886__46__1, G_AVC42924__46__1, G_AMG47637__46__1, G_AMG46913__46__2, G_AMG46912__46__1, G_AVC42870__46__1, G_AMG45411__46__1, G_AMG43255__46__1, G_AVC42705__46__1, G_AVC43228__46__1, G_AMG45878__46__2, G_AVC42648__46__1, G_AMG45660__46__1, G_AMG48017__46__2, G_AMG46893__46__1, G_AMG45360__46__1, G_AMG47304__46__1, G_AMG47646__46__1, G_AMG43741__46__1, G_AMG44614__46__1, G_AMG44101__46__1, G_AMG45678__46__1, G_AMG45184__46__1, G_AMG45732__46__1, G_AMG45154__46__1, G_AMG45056__46__1, G_AMG43977__46__1, G_AVC42445__46__1, G_AMG48016__46__2, G_AMG47610__46__1